Path2Models BMID000000141538: Synthesis and degradation of ketone bodies
Organism: Marinobacter aquaeolei (strain ATCC 700491 / DSM 11845 / VT8)
3 reactions and 8 genes.
The model assigns no subsystems; reactions are grouped by the KEGG pathway of their KEGG reaction, so a group may be only a fragment of its pathway. Arrows are two-way because the pipeline did not curate directions.

reaction | equation | compartment | EC | gene rule | PMID
MNXR341_i: Acetyl-CoA:acetyl-CoA C-acetyltransferase | CoA + acetoacetyl-CoA(4-) ⇌ 2 acetyl-CoA(4-) | intracellular | 2.3.1.16, 2.3.1.9 | Maqu_2016 or Maqu_2117 or Maqu_2489 or Maqu_2696 or Maqu_3162 | -
MNXR2984_i: (S)-3-hydroxy-3-methylglutaryl-CoA acetoacetate-lyase (acetyl-CoA-forming) | acetoacetate + acetyl-CoA(4-) ⇌ (3S)-3-hydroxy-3-methylglutaryl-CoA(5-) | intracellular | 4.1.3.4 | Maqu_2126 | -
MNXR943_i: (R)-3-Hydroxybutanoate:NAD+ oxidoreductase | (R)-3-hydroxybutanoate + NAD(+) ⇌ H(+) + NADH(2-) + acetoacetate | intracellular | 1.1.1.30 | Maqu_0088 or MetaCyc_GHYZ_89_MONOMER | -

Genes: Maqu_2016, Maqu_2117, Maqu_2489, Maqu_2696, Maqu_3162, Maqu_2126, Maqu_0088, MetaCyc_GHYZ_89_MONOMER